NAD de novo biosynthesis III in an organism or community that the file does not name
Subsystem of DF (cumbof/muODE), a genome-scale metabolic model of an organism or community that the file does not name. It holds 6 reactions and 3 genes.

1. ATP:nicotinamide-nucleotide adenylyltransferase, EC 2.7.7.18
   ATP + Nicotinamide ribonucleotide <-> PPi + NAD  (cytosol)

2. glycerone phosphate:iminosuccinate alkyltransferase (cyclizing), EC 2.5.1.72
   Iminoaspartate + Glycerone-phosphate -> 2 H2O + Phosphate + Quinolinate  (cytosol)
   Genes: CP102279_1_1503

3. Nicotinate-nucleotide:pyrophosphate phosphoribosyltransferase (carboxylating), EC 2.4.2.19
   H+ + PRPP + Quinolinate -> PPi + CO2 + Nicotinate ribonucleotide  (cytosol)
   Genes: CP102279_1_1501

4. ATP:nicotinamide-nucleotide adenylyltransferase, EC 2.7.7.18
   ATP + Nicotinate ribonucleotide <-> PPi + Deamido-NAD  (cytosol)

5. deamido-NAD+:ammonia ligase (AMP-forming), EC 6.3.5.1
   NH3 + ATP + Deamido-NAD -> PPi + 2 H+ + NAD + AMP  (cytosol)
   Genes: CP102279_1_1227

6. Deamido-NAD+:L-glutamine amido-ligase (AMP-forming), EC 6.3.5.1
   H2O + ATP + L-Glutamine + Deamido-NAD -> PPi + 2 H+ + NAD + AMP + L-Glutamate  (cytosol)
   Genes: CP102279_1_1227

Genes: CP102279_1_1227, CP102279_1_1501, CP102279_1_1503